Path2Models BMID000000140404: Galactose metabolism
Organism: Rattus norvegicus
26 reactions and 38 genes.
The model assigns no subsystems; reactions are grouped by the KEGG pathway of their KEGG reaction, so a group may be only a fragment of its pathway. Arrows are two-way because the pipeline did not curate directions.

1. alpha-D-Glucose 1-phosphate 1,6-phosphomutase, EC 5.4.2.10, 5.4.2.2, 5.4.2.5, 5.4.2.6, 5.4.2.8
   alpha-D-glucose 6-phosphate(2-) ⇌ alpha-D-glucose 1-phosphate(2-)  (intracellular)
   Genes: Pgm1

2. UTP:alpha-D-glucose-1-phosphate uridylyltransferase, EC 2.7.7.9
   H(+) + diphosphate(3-) + UDP-D-glucose(2-) ⇌ H(+) + UTP (3-) + alpha-D-glucose 1-phosphate(2-)  (intracellular)
   Genes: Ugp2

3. UDP-glucose:alpha-D-galactose-1-phosphate uridylyltransferase, EC 2.7.7.12
   alpha-D-galactose 1-phosphate(2-) + UDP-D-glucose(2-) ⇌ alpha-D-glucose 1-phosphate(2-) + UDP-alpha-D-galactose  (intracellular)
   Genes: Galt

4. UDP-galactose:D-glucose 4-beta-D-galactosyltransferase, EC 2.4.1.22
   H(+) + UDP + lactose ⇌ D-glucopyranose + UDP-alpha-D-galactose  (intracellular)
   Genes: B4galt1 or Lalba or B4galt2

5. sucrose glucohydrolase, EC 3.2.1.10, 3.2.1.20, 3.2.1.26, 3.2.1.48
   sucrose + H2O ⇌ beta-D-fructofuranose + D-glucopyranose  (intracellular)
   Genes: Ganc or Mgam2 or Gaa or Si

6. melibiose galactohydrolase, EC 3.2.1.20, 3.2.1.22
   melibiose + H2O ⇌ D-glucopyranose + D-galactopyranose  (intracellular)
   Genes: Gla

7. R03634, EC 3.2.1.22
   raffinose + D-galactopyranose ⇌ stachyose + H2O  (intracellular)
   Genes: Gla

8. R05549, EC 3.2.1.22
   melibiose + D-galactopyranose ⇌ manninotriose + H2O  (intracellular)
   Genes: Gla

9. Raffinose galactohydrolase, EC 3.2.1.22
   H2O + raffinose ⇌ sucrose + D-galactopyranose  (intracellular)
   Genes: Gla

10. galactitol:NAD+ 1-oxidoreductase, EC 1.1.1.21
   H(+) + NADH(2-) + D-galactopyranose ⇌ galactitol + NAD(+)  (intracellular)
   Genes: Akr1b7 or Akr1b1 or Akr1b15 or Akr1b10

11. galactitol:NADP+ 1-oxidoreductase, EC 1.1.1.21
   H(+) + NADPH + D-galactopyranose ⇌ galactitol + NADP(+)  (intracellular)
   Genes: Akr1b7 or Akr1b1 or Akr1b15 or Akr1b10

12. Galactosylglycerol galactohydrolase, EC 3.2.1.22
   H2O + 3-beta-D-galactosyl-sn-glycerol ⇌ alditol + D-galactopyranose  (intracellular)
   Genes: Gla

13. Epimelibiose galactohydrolase, EC 3.2.1.22
   H2O + Epimelibiose ⇌ D-mannopyranose + D-galactopyranose  (intracellular)
   Genes: Gla

14. Melibiitol galactohydrolase, EC 3.2.1.22
   H2O + 1-O-β-D-glucopyranosyl-D-mannitol ⇌ D-glucitol + D-galactopyranose  (intracellular)
   Genes: Gla

15. 3-O-alpha-D-Galactosyl-1D-myo-inositol galactohydrolase, EC 3.2.1.22
   H2O + alpha-D-galactosyl-(1->3)-1D-myo-inositol ⇌ myo-inositol + D-galactopyranose  (intracellular)
   Genes: Gla

16. Lactose galactohydrolase, EC 3.2.1.108, 3.2.1.23
   H2O + lactose ⇌ D-galactopyranose + alpha-D-glucose  (intracellular)
   Genes: Lct or Glb1

17. ATP:alpha-D-glucose 6-phosphotransferase, EC 2.7.1.1, 2.7.1.2
   H(+) + alpha-D-glucose 6-phosphate(2-) + ADP ⇌ ATP + alpha-D-glucose  (intracellular)
   Genes: Gck or Hkdc1 or Hk1 or Hk2 or Hk3 or G6pc1 or G6pc3 or Adpgk or G6pc2

18. alpha-D-Glucose 6-phosphate phosphohydrolase, EC 3.1.3.9
   H2O + alpha-D-glucose 6-phosphate(2-) ⇌ phosphate + alpha-D-glucose  (intracellular)
   Genes: G6pc1 or G6pc3 or G6pc2 or Hkdc1 or Gck or Hk1 or Hk2 or Hk3 or Adpgk

19. ATP:D-galactose 1-phosphotransferase, EC 2.7.1.6
   H(+) + alpha-D-galactose 1-phosphate(2-) + ADP ⇌ ATP + D-galactopyranose  (intracellular)
   Genes: Galk1 or Galk2

20. UDP-glucose 4-epimerase, EC 5.1.3.2
   UDP-D-glucose(2-) ⇌ UDP-alpha-D-galactose  (intracellular)
   Genes: Gale

21. UTP:alpha-D-galactose-1-phosphate uridylyltransferase, EC 2.7.7.10
   H(+) + diphosphate(3-) + UDP-alpha-D-galactose ⇌ H(+) + UTP (3-) + alpha-D-galactose 1-phosphate(2-)  (intracellular)
   Genes: Galt

22. UTP:D-Tagatose 6-phosphate 1-phosphotransferase, EC 2.7.1.11
   2 H(+) + D-tagatose 1,6-bisphosphate + UDP ⇌ UTP (3-) + D-tagatofuranose 6-phosphate(2-)  (intracellular)
   Genes: Pfkl or Pfkp or Pfkm

23. ATP:D-tagatose-6-phosphate 1-phosphotransferase, EC 2.7.1.11, 2.7.1.144, 2.7.1.145, 2.7.1.56
   H(+) + D-tagatose 1,6-bisphosphate + ADP ⇌ ATP + D-tagatofuranose 6-phosphate(2-)  (intracellular)
   Genes: Pfkl or Pfkp or Pfkm

24. CTP:D-Tagatose 6-phosphate 1-phosphotransferase, EC 2.7.1.11
   2 H(+) + D-tagatose 1,6-bisphosphate + CDP ⇌ CTP(3-) + D-tagatofuranose 6-phosphate(2-)  (intracellular)
   Genes: Pfkl or Pfkp or Pfkm

25. ITP:D-Tagatose 6-phosphate 1-phosphotransferase, EC 2.7.1.11
   2 H(+) + D-tagatose 1,6-bisphosphate + IDP ⇌ ITP(3-) + D-tagatofuranose 6-phosphate(2-)  (intracellular)
   Genes: Pfkl or Pfkp or Pfkm

26. D-Galactonate hydro-lyase, EC 4.2.1.6
   D-galactonate ⇌ 2-dehydro-3-deoxy-D-galactonate + H2O  (intracellular)
   Genes: Acot2 or Acot7 or Acot3 or Acot5 or Acot1 or Acot4

Genes: Pgm1, Gck, Hkdc1, Hk1, Hk2, Hk3, G6pc1, G6pc3, Adpgk, G6pc2, Ugp2, Gla, Pfkl, Pfkp, Pfkm, Ganc, Mgam2, Gaa, Si, Akr1b7, Akr1b1, Akr1b15, Akr1b10, Lct, Glb1, B4galt1, Lalba, B4galt2, Gale, Galt, Galk1, Galk2, Acot2, Acot7, Acot3, Acot5, Acot1, Acot4